backdoor pathway of androgen biosynthesis in an organism or community that the file does not name
Subsystem of Andres (Talon-Jost/SynCom), a genome-scale metabolic model of an organism or community that the file does not name. It holds 10 reactions and 2 genes.

reaction | equation | compartment | EC | gene rule | PMID
Androsterone:NAD+ oxidoreductase | NAD + Androsterone ⇌ H+ + NADH + Androstanedione | cytosol | 1.1.1.213 | gnl_DSMZ_unitig_0_quiver_consensus_3242520_3241720 | -
Androsterone:NADP+ oxidoreductase | NADP + Androsterone ⇌ H+ + NADPH + Androstanedione | cytosol | 1.1.1.213 | gnl_DSMZ_unitig_0_quiver_consensus_3242520_3241720 | -
3beta-Hydroxysteroid:NADP+ oxidoreductase | NADP + 5alpha-Androstan-3beta,17beta-diol ⇌ H+ + NADPH + Androstanolone | cytosol | 1.1.1.210 | gnl_DSMZ_unitig_0_quiver_consensus_5587305_5586322 | -
3alpha,7alpha-Dihydroxy-5beta-cholestane:NAD+ oxidoreductase (B-specific) | NAD + 5beta-Cholestane-3alpha,7alpha-diol ⇌ H+ + NADH + 7alpha-Hydroxy-5beta-cholestan-3-one | cytosol | 1.1.1.213 | gnl_DSMZ_unitig_0_quiver_consensus_3242520_3241720 | -
3alpha,7alpha-Dihydroxy-5beta-cholestane:NADP+ oxidoreductase (B-specific) | NADP + 5beta-Cholestane-3alpha,7alpha-diol ⇌ H+ + NADPH + 7alpha-Hydroxy-5beta-cholestan-3-one | cytosol | 1.1.1.213 | gnl_DSMZ_unitig_0_quiver_consensus_3242520_3241720 | -
3alpha,7alpha,12alpha-Trihydroxy-5beta-cholestane:NAD+ oxidoreductase (B-specific) | NAD + 3alpha,7alpha,12alpha-Trihydroxycoprostane ⇌ H+ + NADH + 7alpha,12alpha-Dihydroxy-5beta-cholestan-3-one | cytosol | 1.1.1.213 | gnl_DSMZ_unitig_0_quiver_consensus_3242520_3241720 | -
3alpha,7alpha,12alpha-Trihydroxy-5beta-cholestane:NADP+ oxidoreductase (B-specific) | NADP + 3alpha,7alpha,12alpha-Trihydroxycoprostane ⇌ H+ + NADPH + 7alpha,12alpha-Dihydroxy-5beta-cholestan-3-one | cytosol | 1.1.1.213 | gnl_DSMZ_unitig_0_quiver_consensus_3242520_3241720 | -
3alpha-hydroxy-5alpha-pregnan-20-one:NADP+ 3-oxidoreductase(A-specific) | H+ + NADPH + 5alpha-Pregnane-3,20-dione ⇌ NADP + 3-alpha-OH DHP | cytosol | 1.1.1.213 | gnl_DSMZ_unitig_0_quiver_consensus_3242520_3241720 | -
3alpha,21-dihydroxy-5alpha-pregnan-20-one:NADP+ 3-oxidoreductase(A-specific) | H+ + NADPH + Allopregnane-21-ol-3,20-dione ⇌ NADP + 5-alpha-THDOC | cytosol | 1.1.1.213 | gnl_DSMZ_unitig_0_quiver_consensus_3242520_3241720 | -
5alpha-pregnane-3alpha,20alpha-diol:NADP+ oxidoreductase(A-specific) | H+ + NADPH + Allopregnan-20alpha-ol-3-one ⇌ NADP + Allopregnane-3alpha,20alpha-diol | cytosol | 1.1.1.213 | gnl_DSMZ_unitig_0_quiver_consensus_3242520_3241720 | -